Cardiolipin Biosynthesis CL(12:0/16:0/18:2(9Z,11Z)/22:0) (SMP0265075)

Organism: Mus musculus
Category: Metabolite Pathway / Metabolic

Summary:
Cardiolipin (CL) is an important component of the inner mitochondrial membrane where it constitutes about 20% of the total lipid composition. It is essential for the optimal function of numerous enzymes that are involved in mitochondrial energy metabolism (Wikipedia). Cardiolipin biosynthesis occurs mainly in the mitochondria, but there also exists an alternative synthesis route for CDP-diacylglycerol that takes place in the endoplasmic reticulum. This second route may supplement this pathway. All membrane-localized enzymes are coloured dark green in the image. First, dihydroxyacetone phosphate (or glycerone phosphate) from glycolysis is used by the cytosolic enzyme glycerol-3-phosphate dehydrogenase [NAD(+)] to synthesize sn-glycerol 3-phosphate. Second, the mitochondrial outer membrane enzyme glycerol-3-phosphate acyltransferase esterifies an acyl-group to the sn-1 position of sn-glycerol 3-phosphate to form 1-acyl-sn-glycerol 3-phosphate (lysophosphatidic acid or LPA). Third, the enzyme 1-acyl-sn-glycerol-3-phosphate acyltransferase converts LPA into phosphatidic acid (PA or 1,2-diacyl-sn-glycerol 3-phosphate) by esterifying an acyl-group to the sn-2 position of the glycerol backbone. PA is then transferred to the inner mitochondrial membrane to continue cardiolipin synthesis. Fourth, magnesium-dependent phosphatidate cytidylyltransferase catalyzes the conversion of PA into CDP-diacylglycerol. Fifth, CDP-diacylglycerol--glycerol-3-phosphate 3-phosphatidyltransferase synthesizes phosphatidylglycerophosphate (PGP). Sixth, phosphatidylglycerophosphatase and protein-tyrosine phosphatase dephosphorylates PGP to form phosphatidylglycerol (PG). Last, cardiolipin synthase catalyzes the synthesis of cardiolipin by transferring a phosphatidyl group from a second CDP-diacylglycerol to PG. It requires a divalent metal cation cofactor.

References:
PMID 3027100, PMID 3755721, PMID 3015943, PMID 1721057, PMID 16682971, PMID 16141072